Pathway: Biosynthesis of nucleotide sugars - Arsenicicoccus sp. oral taxon 190
KEGG pathway ars01250
Organism: Arsenicicoccus sp. oral taxon 190 (Prokaryotes > Bacteria > Actinomycetota > Arsenicicoccus)
Projected from a reference pathway through KEGG orthologs, so not all of it need apply to this organism.
Class: Pathway map

## UDP-MurNAc biosynthesis, Fru-6P => UDP-MurNAc (module M00995, complete in this genome)
Step 1: D-Fructose 6-phosphate => D-Glucosamine 6-phosphate. L-Glutamine + D-Fructose 6-phosphate <=> L-Glutamate + D-Glucosamine 6-phosphate (R00768, EC 2.6.1.16). Catalysed by glutamine---fructose-6-phosphate transaminase (isomerizing): ADJ73_00330, ADJ73_02265.
Step 2: D-Glucosamine 6-phosphate => alpha-D-Glucosamine 1-phosphate. alpha-D-Glucosamine 1-phosphate <=> D-Glucosamine 6-phosphate (R02060, EC 5.4.2.10). Catalysed by phosphoglucosamine mutase: ADJ73_08250.
Step 3: alpha-D-Glucosamine 1-phosphate => N-Acetyl-alpha-D-glucosamine 1-phosphate. Acetyl-CoA + alpha-D-Glucosamine 1-phosphate <=> CoA + N-Acetyl-alpha-D-glucosamine 1-phosphate (R05332, EC 2.3.1.157). Catalysed by bifunctional UDP-N-acetylglucosamine pyrophosphorylase / glucosamine-1-phosphate N-acetyltransferase: glmU (ADJ73_00600).
Step 4: N-Acetyl-alpha-D-glucosamine 1-phosphate => UDP-N-acetyl-alpha-D-glucosamine. UTP + N-Acetyl-alpha-D-glucosamine 1-phosphate <=> Diphosphate + UDP-N-acetyl-alpha-D-glucosamine (R00416, EC 2.7.7.23). Catalysed by bifunctional UDP-N-acetylglucosamine pyrophosphorylase / glucosamine-1-phosphate N-acetyltransferase: glmU.
Step 5: UDP-N-acetyl-alpha-D-glucosamine => UDP-N-acetyl-3-(1-carboxyvinyl)-D-glucosamine. Phosphoenolpyruvate + UDP-N-acetyl-alpha-D-glucosamine <=> UDP-N-acetyl-3-(1-carboxyvinyl)-D-glucosamine + Orthophosphate (R00660, EC 2.5.1.7). Catalysed by UDP-N-acetylglucosamine 1-carboxyvinyltransferase: ADJ73_13175.
Step 6: UDP-N-acetyl-3-(1-carboxyvinyl)-D-glucosamine => UDP-N-acetylmuramate. UDP-N-acetylmuramate + NAD+ <=> UDP-N-acetyl-3-(1-carboxyvinyl)-D-glucosamine + NADH + H+ (R03191, EC 1.3.1.98). Catalysed by UDP-N-acetylmuramate dehydrogenase: ADJ73_07965. Alternatively: UDP-N-acetylmuramate + NADP+ <=> UDP-N-acetyl-3-(1-carboxyvinyl)-D-glucosamine + NADPH + H+ (R03192, EC 1.3.1.98). Catalysed by UDP-N-acetylmuramate dehydrogenase: ADJ73_07965.

## UDP-Glc biosynthesis, Glc => UDP-Glc (module M00549, complete in this genome)
Step 1: alpha-D-Glucose => alpha-D-Glucose 6-phosphate. ATP + alpha-D-Glucose <=> ADP + alpha-D-Glucose 6-phosphate (R01786, EC 2.7.1.2). Catalysed by glucokinase: ADJ73_13555, ADJ73_13560. Alternatively: Polyphosphate + alpha-D-Glucose <=> Polyphosphate + alpha-D-Glucose 6-phosphate (R02189, EC 2.7.1.63). Catalysed by polyphosphate glucokinase: ADJ73_14015.
Step 2: alpha-D-Glucose 6-phosphate => D-Glucose 1-phosphate. D-Glucose 1-phosphate <=> alpha-D-Glucose 6-phosphate (R00959, EC 5.4.2.2). Catalysed by phosphoglucomutase: ADJ73_15575.
Step 3: D-Glucose 1-phosphate => UDP-glucose. UTP + D-Glucose 1-phosphate <=> Diphosphate + UDP-glucose (R00289, EC 2.7.7.9). Catalysed by UTP--glucose-1-phosphate uridylyltransferase: ADJ73_16305.

## GDP-Man biosynthesis, Fru-6P => GDP-Man (module M01000, complete in this genome)
Step 1: D-Fructose 6-phosphate <=> D-Mannose 6-phosphate. D-Mannose 6-phosphate <=> D-Fructose 6-phosphate (R00772, EC 5.3.1.8). Catalysed by mannose-6-phosphate isomerase: ADJ73_11335; glucose/mannose-6-phosphate isomerase: ADJ73_09055.
Step 2: D-Mannose 6-phosphate <=> D-Mannose 1-phosphate (R01818, EC 5.4.2.8). Catalysed by phosphomannomutase: manB (ADJ73_09045), ADJ73_16130.
Step 3: D-Mannose 1-phosphate => GDP-mannose. GTP + D-Mannose 1-phosphate <=> Diphosphate + GDP-mannose (R00885, EC 2.7.7.13). Catalysed by mannose-1-phosphate guanylyltransferase: ADJ73_16280.

## GDP-L-Fuc biosynthesis, GDP-Man => GDP-L-Fuc (module M01016, complete in this genome)
Step 1: GDP-mannose => GDP-4-dehydro-6-deoxy-D-mannose. GDP-mannose <=> GDP-4-dehydro-6-deoxy-D-mannose + H2O (R00888, EC 4.2.1.47). Catalysed by GDPmannose 4,6-dehydratase: ADJ73_02955.
Step 2: GDP-4-dehydro-6-deoxy-D-mannose => GDP-L-fucose. GDP-L-fucose + NADP+ <=> GDP-4-dehydro-6-deoxy-D-mannose + NADPH + H+ (R05692, EC 1.1.1.271). Catalysed by GDP-L-fucose synthase: ADJ73_02950.

## UDP-Galf biosynthesis, UDP-Glc => UDP-Galf (module M01004, complete in this genome)
Step 1: UDP-glucose <=> UDP-alpha-D-galactose (R00291, EC 5.1.3.2). Catalysed by UDP-glucose 4-epimerase: ADJ73_03475, ADJ73_07470.
Step 2: UDP-alpha-D-galactose <=> UDP-alpha-D-galactofuranose (R00505, EC 5.4.99.9). Catalysed by UDP-galactopyranose mutase: ADJ73_15940.

## Further reactions
* D-Glucose 1-phosphate => CDP-glucose. CTP + D-Glucose 1-phosphate <=> Diphosphate + CDP-glucose (R00956, EC 2.7.7.33). Catalysed by glucose-1-phosphate cytidylyltransferase: ADJ73_01640.
* UDP-N-acetyl-alpha-D-glucosamine => UDP-N-acetyl-2-amino-2-deoxy-D-glucuronate. UDP-N-acetyl-alpha-D-glucosamine + 2 NAD+ + H2O <=> UDP-N-acetyl-2-amino-2-deoxy-D-glucuronate + 2 NADH + 2 H+ (R00421, EC 1.1.1.136). Catalysed by UDP-N-acetyl-D-glucosamine dehydrogenase: ADJ73_09520.
* UDP-2-acetamido-3-amino-2,3-dideoxy-alpha-D-glucuronate => UDP-2,3-diacetamido-2,3-dideoxy-alpha-D-glucuronate. Acetyl-CoA + UDP-2-acetamido-3-amino-2,3-dideoxy-alpha-D-glucuronate <=> CoA + UDP-2,3-diacetamido-2,3-dideoxy-alpha-D-glucuronate (R10100, EC 2.3.1.201). Catalysed by UDP-2-acetamido-3-amino-2,3-dideoxy-glucuronate N-acetyltransferase: ADJ73_05375.
* dTDP-4-oxo-6-deoxy-D-glucose <=> dTDP-4-dehydro-beta-L-rhamnose (R06514, EC 5.1.3.13). Catalysed by dTDP-4-dehydrorhamnose 3,5-epimerase: ADJ73_01630.
* UDP-glucose => UDP-glucuronate. UDP-glucose + H2O + 2 NAD+ <=> UDP-glucuronate + 2 NADH + 2 H+ (R00286, EC 1.1.1.22). Catalysed by UDPglucose 6-dehydrogenase: ADJ73_00575.
* alpha-D-Galactose => alpha-D-Galactose 1-phosphate. ATP + alpha-D-Galactose <=> ADP + alpha-D-Galactose 1-phosphate (R01092, EC 2.7.1.6). Catalysed by galactokinase: ADJ73_16310.
* UDP-N-acetyl-alpha-D-glucosamine <=> UDP-N-acetyl-D-mannosamine (R00420, EC 5.1.3.14). Catalysed by UDP-N-acetylglucosamine 2-epimerase (non-hydrolysing): ADJ73_05335.
* D-Glucose 1-phosphate => ADP-glucose. ATP + D-Glucose 1-phosphate <=> Diphosphate + ADP-glucose (R00948, EC 2.7.7.27). Catalysed by glucose-1-phosphate adenylyltransferase: ADJ73_12925.
* alpha-D-Glucose 6-phosphate <=> D-Fructose 6-phosphate (R13199, EC 5.3.1.9). Catalysed by glucose-6-phosphate isomerase: ADJ73_00460; glucose/mannose-6-phosphate isomerase: ADJ73_09055.
* UDP-L-arabinose <=> UDP-L-arabinofuranose (R09009, EC 5.4.99.9). Catalysed by UDP-galactopyranose mutase: ADJ73_15940.
* D-Fructose => D-Fructose 6-phosphate. ATP + D-Fructose <=> ADP + D-Fructose 6-phosphate (R00760, EC 2.7.1.4). Catalysed by fructokinase: ADJ73_02130, ADJ73_08335.

## Modules complete in this genome
* UDP-Glc biosynthesis, Glc => UDP-Glc (M00549)
* UDP-GlcNAc biosynthesis, prokaryotes, Fru-6P => UDP-GlcNAc (M00909)
* UDP-MurNAc biosynthesis, Fru-6P => UDP-MurNAc (M00995)
* GDP-L-Fuc biosynthesis, GDP-Man => GDP-L-Fuc (M01016)
* UDP-Galf biosynthesis, UDP-Glc => UDP-Galf (M01004)
* GDP-Man biosynthesis, Fru-6P => GDP-Man (M01000)
